E. coli iJR904 (bioasp/meneco-pp): Glutamate metabolism
Organism: an organism or community that the file does not name
5 reactions.
The model file names no subsystems; reactions are grouped by the subsystem or pathway that their identifiers have in BiGG, VMH, KEGG or MetaCyc, so a group may be only a fragment of its pathway.

reaction | equation | compartment | EC | gene rule | PMID
GLNS: Glutamine synthetase | ATP C10H12N5O13P3 + glu-L + Ammonium => ADP C10H12N5O10P2 + H+ + Phosphate + gln-L | cytosol | 6.3.1.2 | - | -
GLUN: Glutaminase | gln-L + H2O => glu-L + Ammonium | cytosol | 1.4.1.13, 1.4.7.1, 3.5.1.2 | - | -
GLUDC: Glutamate Decarboxylase | glu-L + H+ => CO2 + 4-Aminobutanoate | cytosol | 4.1.1.15 | - | -
GLUDy: Glutamate dehydrogenase (NADP) | glu-L + H2O + NADP+ <=> H+ + 2-Oxoglutarate + NADPH + Ammonium | cytosol | 1.4.1.13, 1.4.1.3, 1.4.1.4 | - | -
GLUSy: Glutamate synthase (NADPH) | 2-Oxoglutarate + gln-L + H+ + NADPH => NADP+ + 2 glu-L | cytosol | 1.4.1.13 | - | -